Lactobacillus coryniformis subsp. coryniformis KCTC 3167 (Tjmoutinho/Lactobacillus): Fructose and mannose metabolism
Organism: Loigolactobacillus coryniformis subsp. coryniformis KCTC 3167 = DSM 20001
10 reactions and 17 genes.
The model file names no subsystems; reactions are grouped by the subsystem or pathway that their identifiers have in BiGG, VMH, KEGG or MetaCyc, so a group may be only a fragment of its pathway.

reaction | equation | compartment | EC | gene rule | PMID
D-sorbitol-6-phosphate:NAD 2-oxidoreductase | NAD + Sorbitol 6-phosphate <=> NADH + H+ + D-fructose-6-phosphate | cytosol | 1.1.1.140 | 913848_._3_._peg_._2497 or 913848_._3_._peg_._2497 | -
ATP:6-deoxy-L-galactose 1-phosphotransferase | ATP + L-Fucose <=> ADP + H+ + L-Fucose 1-phosphate | cytosol | 2.7.1.52 | 913848_._3_._peg_._917 | -
ATP:D-fructose 1-phosphotransferase | ATP + D-Fructose <=> ADP + H+ + D-fructose-1-phosphate | cytosol | 2.7.1.3 | 913848_._3_._peg_._2451 | -
ATP:D-fructose-1-phosphate 6-phosphotransferase | ATP + D-fructose-1-phosphate <=> ADP + H+ + D-fructose-1,6-bisphosphate | cytosol | 2.7.1.56 | 913848_._3_._peg_._917 or 913848_._3_._peg_._227 | -
D-Fructose 1-phosphate D-glyceraldehyde-3-phosphate-lyase | D-fructose-1-phosphate <=> Glycerone-phosphate + D-Glyceraldehyde | cytosol | 4.1.2.13 | 913848_._3_._peg_._2557 | -
L-Rhamnulose-1-phosphate lactaldehyde-lyase | L-Rhamnulose 1-phosphate <=> Glycerone-phosphate + L-Lactaldehyde | cytosol | 4.1.2.19 | (913848_._3_._peg_._2479 or 913848_._3_._peg_._2651 or 913848_._3_._peg_._2652) or (913848_._3_._peg_._2031 or 913848_._3_._peg_._2581) | -
ATP:D-glyceraldehyde 3-phosphotransferase | ATP + D-Glyceraldehyde <=> ADP + H+ + Glyceraldehyde3-phosphate | cytosol | 2.7.1.28 | 913848_._3_._peg_._1612 or 913848_._3_._peg_._2664 | -
L-Rhamnose ketol-isomerase | L-Rhamnose <=> L-Rhamnulose | cytosol | 5.3.1.14 | (913848_._3_._peg_._2480 or 913848_._3_._peg_._2653) or (913848_._3_._peg_._2480 or 913848_._3_._peg_._2653) | -
ATP:L-rhamnulose 1-phosphotransferase | ATP + L-Rhamnulose <=> ADP + H+ + L-Rhamnulose 1-phosphate | cytosol | 2.7.1.5 | 913848_._3_._peg_._2482 or 913848_._3_._peg_._2655 | -
D-Mannose 6-phosphate 1,6-phosphomutase | D-mannose-6-phosphate <=> D-Mannose1-phosphate | cytosol | 5.4.2.8 | 913848_._3_._peg_._104 | -